sone (cdanielmachado/carveme): Transport, extracellular
Organism: Shewanella oneidensis MR-1
44 reactions and 32 genes.
The model file names no subsystems; reactions are grouped by the subsystem or pathway that their identifiers have in BiGG, VMH, KEGG or MetaCyc, so a group may be only a fragment of its pathway.

reaction | equation | compartment | EC | gene rule | PMID
ACACt2: Acetoacetate transport via proton symport | Acetoacetate [extracellular space] + H+ [extracellular space] ⇌ Acetoacetate [cytosol] + H+ [cytosol] | several | - | SO1391 | -
ACALDt: Acetaldehyde reversible transport | Acetaldehyde [extracellular space] ⇌ Acetaldehyde [cytosol] | several | - | none (spontaneous) | -
ACMANApts: N-acetyl-D-mannosamine transport via PTS | Phosphoenolpyruvate [cytosol] + N-Acetyl-D-mannosamine [extracellular space] → N-Acetyl-D-mannosamine 6-phosphate [cytosol] + Pyruvate [cytosol] | several | - | SO2237 and SO2238 | -
ALAt2r: L alanine reversible transport via proton symport | L-Alanine [extracellular space] + H+ [extracellular space] ⇌ L-Alanine [cytosol] + H+ [cytosol] | several | - | SO3063 or SO3541 | -
ALAt4: Alanine-Sodium symporter | L-Alanine [extracellular space] + Sodium [extracellular space] → L-Alanine [cytosol] + Sodium [cytosol] | several | - | SO0858 | -
ASPt2_2: Aspartate transport via proton symport (2 H) | L-Aspartate [extracellular space] + 2 H+ [extracellular space] → L-Aspartate [cytosol] + 2 H+ [cytosol] | several | - | SO3562 | -
ASPt2_3: L-asparate transport via proton symport (3 H) | L-Aspartate [extracellular space] + 3 H+ [extracellular space] → L-Aspartate [cytosol] + 3 H+ [cytosol] | several | - | SO4417 | -
BUTt2r: Butyrate transport via proton symport, reversible | Butyrate (n-C4:0) [extracellular space] + H+ [extracellular space] ⇌ Butyrate (n-C4:0) [cytosol] + H+ [cytosol] | several | - | SO1391 | -
BZt: Benzoate transport (diffusion) | Benzoate [extracellular space] ⇌ Benzoate [cytosol] | several | - | none (spontaneous) | -
CHLt2: Choline transport via proton symport | Choline [extracellular space] + H+ [extracellular space] ⇌ Choline [cytosol] + H+ [cytosol] | several | - | - | -
CO2t: CO2 transporter via diffusion | CO2 [extracellular space] ⇌ CO2 [cytosol] | several | - | none (spontaneous) | -
DADNt2: Deoxyadenosine transport in via proton symport | Deoxyadenosine [extracellular space] + H+ [extracellular space] → Deoxyadenosine [cytosol] + H+ [cytosol] | several | - | SO1214 | -
DCYTt2: Deoxycytidine transport in via proton symport | Deoxycytidine [extracellular space] + H+ [extracellular space] → Deoxycytidine [cytosol] + H+ [cytosol] | several | - | SO1214 | -
D_LACt2: D lactate transport via proton symport | H+ [extracellular space] + D-Lactate [extracellular space] ⇌ H+ [cytosol] + D-Lactate [cytosol] | several | - | SO0827 or SO1522 | -
DURIt2: Deoxyuridine transport in via proton symport | Deoxyuridine [extracellular space] + H+ [extracellular space] → Deoxyuridine [cytosol] + H+ [cytosol] | several | - | SO1214 | -
ETHAt: Ethanolamine transport via diffusion  extracellular | Ethanolamine [extracellular space] ⇌ Ethanolamine [cytosol] | several | - | - | -
FORt: Formate transport via diffusion | Formate [extracellular space] ⇌ Formate [cytosol] | several | - | SO2911 | -
FRUpts2: Fructose transport via PEP:Pyr PTS (f6p generating) | Phosphoenolpyruvate [cytosol] + D-Fructose [extracellular space] → D-Fructose 6-phosphate [cytosol] + Pyruvate [cytosol] | several | - | SO2237 and SO2238 | -
FUMt2_2: Fumarate transport via proton symport (2 H) | Fumarate [extracellular space] + 2 H+ [extracellular space] → Fumarate [cytosol] + 2 H+ [cytosol] | several | - | SO3562 | -
FUMt2_3: Fumarate transport via proton symport (3 H) | Fumarate [extracellular space] + 3 H+ [extracellular space] → Fumarate [cytosol] + 3 H+ [cytosol] | several | - | SO4417 | -
GLCt2: D-glucose transport in via proton symport | D-Glucose [extracellular space] + H+ [extracellular space] → D-Glucose [cytosol] + H+ [cytosol] | several | - | SO3503 | -
GLYCLTt2r: Glycolate transport via proton symport, reversible | Glycolate [extracellular space] + H+ [extracellular space] ⇌ Glycolate [cytosol] + H+ [cytosol] | several | - | SO0827 | -
GLYt2r: Glycine reversible transport via proton symport | Glycine [extracellular space] + H+ [extracellular space] ⇌ Glycine [cytosol] + H+ [cytosol] | several | - | SO3541 | -
H2Ot: H2O transport via diffusion | H2O [extracellular space] ⇌ H2O [cytosol] | several | - | SO1307 (can also be spontaneous) | -
H2St | Hydrogen sulfide [extracellular space] ⇌ Hydrogen sulfide [cytosol] | several | - | none (spontaneous) | -
INDOLEt2r: Indole transport via proton symport, reversible | H+ [extracellular space] + Indole [extracellular space] ⇌ H+ [cytosol] + Indole [cytosol] | several | - | SO4601 | -
Kt2r: Potassium reversible transport  via proton symport | H+ [extracellular space] + Potassium [extracellular space] → H+ [cytosol] + Potassium [cytosol] | several | - | SO0024 or SO0028 or SO1647 or SO4281 or (SO0057 and SO4281) | -
L_LACt2r: L lactate reversible transport via proton symport | H+ [extracellular space] + L-Lactate [extracellular space] ⇌ H+ [cytosol] + L-Lactate [cytosol] | several | - | SO0827 | -
MALt2_2: Malate transport via proton symport (2 H) | 2 H+ [extracellular space] + L-Malate [extracellular space] → 2 H+ [cytosol] + L-Malate [cytosol] | several | - | SO3562 | -
MALt2_3: Malate transport via proton symport (3 H) | 3 H+ [extracellular space] + L-Malate [extracellular space] → 3 H+ [cytosol] + L-Malate [cytosol] | several | - | SO4417 | -
NAt3_1: Sodium proton antiporter  HNA is 11 | Sodium [cytosol] + H+ [extracellular space] → H+ [cytosol] + Sodium [extracellular space] | several | - | SO1001 or SO1087 or SO3747 | -
NAt3_15: Sodium proton antiporter (H:NA is 1.5) | 2 Sodium [cytosol] + 3 H+ [extracellular space] → 3 H+ [cytosol] + 2 Sodium [extracellular space] | several | - | SO2757 or SO2886 | -
NH4t: Ammonia reversible transport | Ammonium [extracellular space] ⇌ Ammonium [cytosol] | several | - | SO0760 (can also be spontaneous) | -
O2t: O2 transport  diffusion | O2 [extracellular space] ⇌ O2 [cytosol] | several | - | none (spontaneous) | -
PIt2r: Phosphate reversible transport via symport | H+ [extracellular space] + Phosphate [extracellular space] ⇌ H+ [cytosol] + Phosphate [cytosol] | several | - | SO1052 or SO3771 | -
PTRCORNt7: Putrescine/ornithine antiporter | Ornithine [cytosol] + Putrescine [extracellular space] ⇌ Putrescine [cytosol] + Ornithine [extracellular space] | several | - | SO0313 | -
PTRCt2: Putrescine transport in via proton symport, reversible | H+ [extracellular space] + Putrescine [extracellular space] → H+ [cytosol] + Putrescine [cytosol] | several | - | SO0313 | -
SERt4: L-serine via sodium symport | Sodium [extracellular space] + L-Serine [extracellular space] → Sodium [cytosol] + L-Serine [cytosol] | several | - | SO3122 | -
SUCCt2_2: Succinate transport via proton symport (2 H) | 2 H+ [extracellular space] + Succinate [extracellular space] → 2 H+ [cytosol] + Succinate [cytosol] | several | - | SO3562 | -
SUCCt2r: Succinate transport via proton symport | H+ [extracellular space] + Succinate [extracellular space] ⇌ H+ [cytosol] + Succinate [cytosol] | several | - | SO0922 | -
SUCCt2_3: Succintate transport via proton symport (3 H) | 3 H+ [extracellular space] + Succinate [extracellular space] → 3 H+ [cytosol] + Succinate [cytosol] | several | - | SO4417 | -
THRt4: L-threonine  via sodium symport | Sodium [extracellular space] + L-Threonine [extracellular space] → Sodium [cytosol] + L-Threonine [cytosol] | several | - | SO3122 | -
URAt: Uracil transport via facilated diffusion | Uracil [extracellular space] ⇌ Uracil [cytosol] | several | - | SO2879 | -
URIt2: Uridine transport in via proton symport | H+ [extracellular space] + Uridine [extracellular space] → H+ [cytosol] + Uridine [cytosol] | several | - | SO1214 | -

Genes: SO1391, SO2237, SO2238, SO3063, SO3541, SO0858, SO3562, SO4417, SO1214, SO0827, SO1522, SO2911, SO3503, SO1307, SO4601, SO0024, SO0028, SO1647, SO4281, SO0057, SO1001, SO1087, SO3747, SO2757, SO2886, SO0760, SO1052, SO3771, SO0313, SO3122, SO0922, SO2879